n-Phenylalkanoic acid degradation in Shewanella amazonensis SB2B
Subsystem of Shewanella_amazonensis_SB2B_SEED_model (yw595/SEED), a genome-scale metabolic model of Shewanella amazonensis SB2B. It holds 8 reactions and 10 genes.

1. Hexanoyl-CoA:acetyl-CoA C-acyltransferase (rxn03248), EC 2.3.1.16
   Acetyl-CoA + Hexanoyl-CoA <=> CoA + 3-Oxooctanoyl-CoA  (cytosol)
   Genes: (peg.1293) or (peg.2036) or (peg.27)

2. Lauroyl-CoA:acetyl-CoA C-acyltransferase (rxn06510), EC 2.3.1.16
   Acetyl-CoA + Lauroyl-CoA <=> CoA + 3-Oxotetradecanoyl-CoA  (cytosol)
   Genes: (peg.1293) or (peg.2036) or (peg.27)

3. Palmitate:CoA ligase (AMP-forming) (rxn00947), EC 6.2.1.3
   ATP + CoA + H+ + Palmitate => PPi + AMP + Palmitoyl-CoA  (cytosol)
   Genes: (peg.1116) or (peg.1282) or (peg.1791) or (peg.1817) or (peg.251) or (peg.2716) or (peg.3368)

4. myristoyl-CoA:acetylCoA C-myristoyltransferase (rxn02804), EC 2.3.1.16
   Acetyl-CoA + Myristoyl-CoA <=> CoA + 3-Oxopalmitoyl-CoA  (cytosol)
   Genes: (peg.1293) or (peg.2036) or (peg.27)

5. Acetyl-CoA:acetyl-CoA C-acetyltransferase (rxn00874), EC 2.3.1.9
   Acetyl-CoA + Butyryl-CoA <=> CoA + 3-Oxohexanoyl-CoA  (cytosol)
   Genes: (peg.1293) or (peg.2036) or (peg.27)

6. Decanoyl-CoA:acetyl-CoA C-acyltransferase (rxn03243), EC 2.3.1.16
   Acetyl-CoA + Decanoyl-CoA <=> CoA + 3-Oxododecanoyl-CoA  (cytosol)
   Genes: (peg.1293) or (peg.2036) or (peg.27)

7. Acetyl-CoA:acetyl-CoA C-acetyltransferase (rxn00178), EC 2.3.1.9
   2 Acetyl-CoA <=> CoA + Acetoacetyl-CoA  (cytosol)
   Genes: (peg.1293) or (peg.2036) or (peg.27)

8. Octanoyl-CoA:acetyl-CoA C-acyltransferase (rxn02680), EC 2.3.1.16
   Acetyl-CoA + Octanoyl-CoA <=> CoA + 3-Oxodecanoyl-CoA  (cytosol)
   Genes: (peg.1293) or (peg.2036) or (peg.27)

Genes: peg.1293, peg.2036, peg.27, peg.1116, peg.1282, peg.1791, peg.1817, peg.251, peg.2716, peg.3368